Metabolic pathways - Arvicola amphibius (Eurasian water vole) (part 10 of 15)
KEGG pathway aamp01100
Organism: Arvicola amphibius (Eurasian water vole) (Eukaryotes > Animals > Mammals > Rodents)
Projected from a reference pathway through KEGG orthologs, so not all of it need apply to this organism.

Further reactions:
Riboflavin <=> FMN. FMN + H2O <=> Riboflavin + Orthophosphate (R00548, EC 3.1.3.2). Catalysed by tartrate-resistant acid phosphatase type 5: Acp5 (119809688); low molecular weight phosphotyrosine protein phosphatase: Acp1, 119828001; lysosomal acid phosphatase: Acp2 (119815701).
FAD <=> FMN. FAD + H2O <=> AMP + FMN (R00160, EC 3.6.1.9). Catalysed by ectonucleotide pyrophosphatase/phosphodiesterase family member 1/3: Enpp1, Enpp3.
Thiamin diphosphate <=> Thiamin monophosphate. Thiamin diphosphate + H2O <=> Thiamin monophosphate + Orthophosphate (R00615, EC 3.6.1.15). Catalysed by nucleoside-triphosphatase: Ntpcr.
Thiamin diphosphate <=> Thiamin triphosphate. Thiamin triphosphate + H2O <=> Thiamin diphosphate + Orthophosphate (R00618, EC 3.6.1.28). Catalysed by thiamine-triphosphatase: Thtpa (119800159).
Thiamin diphosphate <=> Thiamin triphosphate. Thiamin diphosphate + ADP <=> Thiamin triphosphate + AMP (R11319, EC 2.7.4.3). Catalysed by adenylate kinase: Ak5, 119811194, Ak2, Ak4, Ak1, Ak7, Ak8.
1-Phosphatidyl-D-myo-inositol <=> Inositol 1-phosphate. 1-Phosphatidyl-D-myo-inositol + H2O <=> Inositol 1-phosphate + 1,2-Diacyl-sn-glycerol (R03332, EC 3.1.4.11). Catalysed by phosphatidylinositol phospholipase C, gamma-1: Plcg1; phosphatidylinositol phospholipase C, delta: Plcd1, Plcd3, Plcd4; phosphatidylinositol phospholipase C, beta: Plcb2, Plcb1, Plcb4, Plcb3; phosphatidylinositol phospholipase C, gamma-2: Plcg2; phosphatidylinositol phospholipase C, epsilon: Plce1; phosphatidylinositol phospholipase C, zeta: Plcz1; phosphatidylinositol phospholipase C, eta: Plch2, Plch1.
Inositol 1-phosphate <=> myo-Inositol. Inositol 1-phosphate + H2O <=> myo-Inositol + Orthophosphate (R01185, EC 3.1.3.25). Catalysed by myo-inositol-1(or 4)-monophosphatase: Impa2, Impa1.
myo-Inositol + CDP-diacylglycerol <=> 1-Phosphatidyl-D-myo-inositol. CDP-diacylglycerol + myo-Inositol <=> CMP + 1-Phosphatidyl-D-myo-inositol (R01802, EC 2.7.8.11). Catalysed by CDP-diacylglycerol--inositol 3-phosphatidyltransferase: Cdipt (119815445).
1-Phosphatidyl-D-myo-inositol <=> 1-Phosphatidyl-1D-myo-inositol 3-phosphate. ATP + 1-Phosphatidyl-D-myo-inositol <=> ADP + 1-Phosphatidyl-1D-myo-inositol 3-phosphate (R03362, EC 2.7.1.137, 2.7.1.154). Catalysed by phosphatidylinositol 3-kinase: Pik3c3 (119815605); phosphatidylinositol-4-phosphate 3-kinase: Pik3c2g (119806493), Pik3c2a (119806938), Pik3c2b (119827867).
1-Phosphatidyl-D-myo-inositol <=> 1-Phosphatidyl-1D-myo-inositol 3-phosphate. 1-Phosphatidyl-1D-myo-inositol 3-phosphate + H2O <=> 1-Phosphatidyl-D-myo-inositol + Orthophosphate (R03363, EC 3.1.3.64, 3.1.3.67). Catalysed by myotubularin: Mtm1 (119805022); phosphatidylinositol-3,4,5-trisphosphate 3-phosphatase and dual-specificity protein phosphatase PTEN: Pten (119806133).
1-Phosphatidyl-D-myo-inositol <=> 1-Phosphatidyl-1D-myo-inositol 4-phosphate. 1-Phosphatidyl-1D-myo-inositol 4-phosphate + H2O <=> 1-Phosphatidyl-D-myo-inositol + Orthophosphate (R11680, EC 3.1.3.-). Catalysed by phosphatidylinositol 4-phosphatase: Sacm1l (119809521); phosphatidylinositol 4-phosphatase: Inpp5f (119812095).
1-Phosphatidyl-1D-myo-inositol 4-phosphate <=> 1-Phosphatidyl-D-myo-inositol 4,5-bisphosphate. 1-Phosphatidyl-D-myo-inositol 4,5-bisphosphate + H2O <=> 1-Phosphatidyl-1D-myo-inositol 4-phosphate + Orthophosphate (R04404, EC 3.1.3.36). Catalysed by inositol polyphosphate 5-phosphatase INPP5B/F: Ocrl (119805082), Inpp5b (119816494); inositol polyphosphate 5-phosphatase INPP5E: Inpp5e (119818551); synaptojanin: Synj2 (119820447), Synj1 (119824554).
1-Phosphatidyl-1D-myo-inositol 4-phosphate <=> 1-Phosphatidyl-1D-myo-inositol 3,4-bisphosphate. ATP + 1-Phosphatidyl-1D-myo-inositol 4-phosphate <=> ADP + 1-Phosphatidyl-1D-myo-inositol 3,4-bisphosphate (R05795, EC 2.7.1.154). Catalysed by phosphatidylinositol-4-phosphate 3-kinase: Pik3c2g, Pik3c2a, Pik3c2b.
1-Phosphatidyl-1D-myo-inositol 3,4-bisphosphate <=> 1-Phosphatidyl-1D-myo-inositol 3-phosphate. 1-Phosphatidyl-1D-myo-inositol 3,4-bisphosphate + H2O <=> 1-Phosphatidyl-1D-myo-inositol 3-phosphate + Orthophosphate (R07299, EC 3.1.3.66). Catalysed by inositol polyphosphate-4-phosphatase: Inpp4b, Inpp4a.
(GlcN)1 (Ino-P)1 <=> 6-(alpha-D-glucosaminyl)-1D-myo-inositol. G00144 + H2O <=> 6-(alpha-D-glucosaminyl)-1D-myo-inositol + Phosphatidate (R06623, EC 3.1.4.50). Catalysed by glycosylphosphatidylinositol phospholipase D: Gpld1 (119817603).
(GlcN)1 (Ino(acyl)-P)1 (Man)3 (EtN)1 (P)1 <=> (GlcN)1 (Ino(acyl)-P)1 (Man)4 (EtN)1 (P)1. Dolichyl phosphate D-mannose + G00149 <=> Dolichyl phosphate + G00140 (R07129, EC 2.4.1.-). Catalysed by GPI mannosyltransferase 4: Pigz (119824272).
(GlcN)1 (Ino(acyl)-P)1 (Man)4 (EtN)1 (P)1 <=> (GlcN)1 (Ino(acyl)-P)1 (Man)4 (EtN)2 (P)2. Phosphatidylethanolamine + G00140 <=> 1,2-Diacyl-sn-glycerol + G00141 (R05923, EC 2.7.-.-). Catalysed by GPI ethanolamine phosphate transferase 2/3 subunit F: Pigf; GPI ethanolamine phosphate transferase 3 subunit O: Pigo.
(GlcN)1 (Ino(acyl)-P)1 (Man)4 (EtN)2 (P)2 <=> (GlcN)1 (Ino(acyl)-P)1 (Man)4 (EtN)3 (P)3. Phosphatidylethanolamine + G00141 <=> 1,2-Diacyl-sn-glycerol + G00151 (R05924, EC 2.7.-.-). Catalysed by GPI ethanolamine phosphate transferase 2/3 subunit F: Pigf; ethanolamine phosphate transferase 2 subunit G: Pigg.
Menaquinone <=> Menaquinol. Menaquinone + H+ + NADH <=> Menaquinol + NAD+ (R02964, EC 1.6.5.2). Catalysed by NAD(P)H dehydrogenase (quinone): 119802181, 119827766.
2-Polyprenyl-6-methoxyphenol <=> 2-Polyprenyl-6-methoxy-1,4-benzoquinone. 2-Polyprenyl-6-methoxyphenol + Oxygen <=> 2-Polyprenyl-6-methoxy-1,4-benzoquinone + H2O (R08773, EC 1.14.13.-). Catalysed by 4-hydroxy-3-polyprenylbenzoate 5-hydroxylase / 2-methoxy-6-polyprenylphenol 4-hydroxylase: Coq6.
2-Polyprenyl-6-methoxy-1,4-benzoquinone <=> 2-Polyprenyl-3-methyl-6-methoxy-1,4-benzoquinone. 2-Polyprenyl-6-methoxy-1,4-benzoquinone + S-Adenosyl-L-methionine <=> 2-Polyprenyl-3-methyl-6-methoxy-1,4-benzoquinone + S-Adenosyl-L-homocysteine (R08774). Catalysed by 2-methoxy-6-polyprenyl-1,4-benzoquinol methylase: Coq5.
2-Polyprenyl-3-methyl-6-methoxy-1,4-benzoquinone <=> 2-Polyprenyl-3-methyl-5-hydroxy-6-methoxy-1,4-benzoquinone. 2-Polyprenyl-3-methyl-6-methoxy-1,4-benzoquinone + Reduced acceptor + Oxygen <=> 2-Polyprenyl-3-methyl-5-hydroxy-6-methoxy-1,4-benzoquinone + Acceptor + H2O (R08775, EC 1.14.13.-). Catalysed by 3-demethoxyubiquinol 3-hydroxylase: Coq7.
L-Homocysteine <=> L-Methionine. S-Methyl-L-methionine + L-Homocysteine <=> 2 L-Methionine (R11063, EC 2.1.1.10). Catalysed by homocysteine S-methyltransferase: Bhmt2 (119810204).
UDP-glucose <=> D-Glucose 1-phosphate. UDP-glucose + H2O <=> UMP + D-Glucose 1-phosphate (R00287, EC 3.6.1.9). Catalysed by ectonucleotide pyrophosphatase/phosphodiesterase family member 1/3: Enpp1, Enpp3.
Sucrose <=> D-Glucose + D-Fructose. Sucrose + H2O <=> D-Fructose + D-Glucose (R00801, EC 3.2.1.10, 3.2.1.20, 3.2.1.48). Catalysed by sucrase-isomaltase: Si; maltase-glucoamylase: Mgam, Mgam2; lysosomal alpha-glucosidase: Gaa (119812935); neutral alpha-glucosidase C: Ganc (119814386).
D-Glucose 1-phosphate <=> alpha-D-Glucose 1,6-bisphosphate. 3-Phospho-D-glyceroyl phosphate + D-Glucose 1-phosphate <=> 3-Phospho-D-glycerate + alpha-D-Glucose 1,6-bisphosphate (R01660, EC 2.7.1.106). Catalysed by glucose-1,6-bisphosphate synthase: Pgm2l1 (119802740).
alpha,alpha-Trehalose <=> D-Glucose. alpha,alpha-Trehalose + H2O <=> 2 D-Glucose (R00010, EC 3.2.1.28). Catalysed by alpha,alpha-trehalase: Treh (119809626).
Cellobiose <=> D-Glucose. Cellobiose + H2O <=> 2 D-Glucose (R00306, EC 3.2.1.21). Catalysed by beta-glucosidase: 119823783.
Cellodextrin <=> Cellobiose. Cellodextrin + (n-2) H2O <=> (n-2) D-Glucose + Cellobiose (R02887, EC 3.2.1.21). Catalysed by beta-glucosidase: 119823783.
beta-D-Glucoside <=> D-Glucose. beta-D-Glucoside + H2O <=> D-Glucose + ROH (R03527, EC 3.2.1.21). Catalysed by beta-glucosidase: 119823783.
UDP-glucuronate <=> D-Glucuronate. UDP-glucuronate + H2O <=> UDP + D-Glucuronate (R08615, EC 2.4.1.17). Catalysed by glucuronosyltransferase: 119806347, 119807687, 119807696, 119807714, 119807722, 119807732, 119807749, 119812268, 119817029, 119820370, 119820660, 119820716, 119820717, 119820718, 119820719, 119820720, 119820721, 119820722, 119820723, 119820726, 119820794, 119821012, 119821939, 119821940, 119822847, 119822864, 119822892, 119826010, 119826027, 119826038, 119826049.
D-Glucuronolactone <=> D-Glucarate. D-Glucuronolactone + NAD+ + 2 H2O <=> D-Glucarate + NADH + H+ (R02957, EC 1.2.1.3). Catalysed by aldehyde dehydrogenase (NAD+): Aldh3a2, Aldh2, Aldh1b1; aldehyde dehydrogenase family 9 member A1: Aldh9a1; aldehyde dehydrogenase family 7 member A1: Aldh7a1.
L-Arabitol <=> L-Arabinose. L-Arabitol + NAD+ <=> L-Arabinose + NADH + H+ (R01758, EC 1.1.1.21). Catalysed by aldehyde reductase: 119807592, 119807788, 119807789, 119807790, 119807815.
L-Arabitol <=> L-Arabinose. L-Arabitol + NADP+ <=> L-Arabinose + NADPH + H+ (R01759, EC 1.1.1.21). Catalysed by aldehyde reductase: 119807592, 119807788, 119807789, 119807790, 119807815.
(GlcNAc)3 (Man)3 (Asn)1 <=> (GlcNAc)3 (LFuc)1 (Man)3 (Asn)1. GDP-L-fucose + G00014 <=> GDP + G10770 (R09319, EC 2.4.1.68). Catalysed by glycoprotein 6-alpha-L-fucosyltransferase: Fut8.
(Gal)1 (GlcNAc)3 (LFuc)1 (Man)3 (Asn)1 <=> (Gal)1 (GlcNAc)2 (LFuc)1 (Man)3 (Asn)1. G13057 + H2O <=> N-Acetyl-D-glucosamine + G13058 (R09323, EC 3.2.1.52). Catalysed by hexosaminidase: Hexd (119811727).
Indole-3-acetaldehyde <=> Indole-3-acetate. Indole-3-acetaldehyde + NAD+ + H2O <=> Indole-3-acetate + NADH + H+ (R02678, EC 1.2.1.3). Catalysed by aldehyde dehydrogenase (NAD+): Aldh3a2, Aldh2, Aldh1b1; aldehyde dehydrogenase family 9 member A1: Aldh9a1; aldehyde dehydrogenase family 7 member A1: Aldh7a1.
L-Tryptophan <=> Indolepyruvate. L-Tryptophan + H2O + Oxygen <=> Indolepyruvate + Ammonia + Hydrogen peroxide (R00677, EC 1.4.3.2). Catalysed by L-amino-acid oxidase: Il4i1, 119804317, 119811486, 119817212.
3,4-Dihydroxyphenylacetaldehyde <=> 3,4-Dihydroxyphenylacetate. 3,4-Dihydroxyphenylacetaldehyde + NAD+ + H2O <=> 3,4-Dihydroxyphenylacetate + NADH + H+ (R03300, EC 1.2.1.5). Catalysed by aldehyde dehydrogenase (NAD(P)+): Aldh3a1, Aldh3b1, Aldh3b2.
3,4-Dihydroxyphenylacetaldehyde <=> 3,4-Dihydroxyphenylacetate. 3,4-Dihydroxyphenylacetaldehyde + NADP+ + H2O <=> 3,4-Dihydroxyphenylacetate + NADPH + H+ (R03302, EC 1.2.1.5). Catalysed by aldehyde dehydrogenase (NAD(P)+): Aldh3a1, Aldh3b1, Aldh3b2.
L-Formylkynurenine <=> Formylanthranilate. L-Formylkynurenine + H2O <=> Formylanthranilate + L-Alanine (R03936, EC 3.7.1.3). Catalysed by kynureninase: Kynu.
Formylanthranilate <=> Anthranilate. Formylanthranilate + H2O <=> Formate + Anthranilate (R00988, EC 3.5.1.9). Catalysed by arylformamidase: Afmid.
Anthranilate <=> L-Kynurenine. L-Kynurenine + H2O <=> Anthranilate + L-Alanine (R00987, EC 3.7.1.3). Catalysed by kynureninase: Kynu.
L-Kynurenine <=> 4-(2-Aminophenyl)-2,4-dioxobutanoate. L-Kynurenine + 2-Oxoglutarate <=> 4-(2-Aminophenyl)-2,4-dioxobutanoate + L-Glutamate (R01956, EC 2.6.1.7). Catalysed by kynurenine---oxoglutarate transaminase / cysteine-S-conjugate beta-lyase / glutamine---phenylpyruvate transaminase: Kyat3, Kyat1; kynurenine/2-aminoadipate aminotransferase: Aadat.
3-Hydroxyanthranilate <=> Cinnavalininate. 2 3-Hydroxyanthranilate + 4 Oxygen <=> Cinnavalininate + 2 Superoxide + 2 Hydrogen peroxide + 2 H+ (R02670, EC 1.11.1.6). Catalysed by catalase: Cat.
Nicotinate D-ribonucleotide <=> Nicotinate. Nicotinate D-ribonucleotide + Diphosphate + ADP + Orthophosphate <=> Nicotinate + 5-Phospho-alpha-D-ribose 1-diphosphate + ATP + H2O + H+ (R01724, EC 6.3.4.21). Catalysed by nicotinate phosphoribosyltransferase: Naprt (119822949).
Nicotinamide <=> 1-Methylnicotinamide. S-Adenosyl-L-methionine + Nicotinamide + H+ <=> S-Adenosyl-L-homocysteine + 1-Methylnicotinamide (R01269, EC 2.1.1.1). Catalysed by nicotinamide N-methyltransferase: Nnmt (119810066).
1-Methylnicotinamide <=> N1-Methyl-4-pyridone-5-carboxamide. 1-Methylnicotinamide + Oxygen + H2O <=> N1-Methyl-4-pyridone-5-carboxamide + Hydrogen peroxide + H+ (R04085, EC 1.2.3.1). Catalysed by aldehyde oxidase: 119803860, 119803866, 119803907, 119803936.
1-Methylnicotinamide <=> N1-Methyl-2-pyridone-5-carboxamide. 1-Methylnicotinamide + Oxygen + H2O <=> N1-Methyl-2-pyridone-5-carboxamide + Hydrogen peroxide + H+ (R08408, EC 1.2.3.1). Catalysed by aldehyde oxidase: 119803860, 119803866, 119803907, 119803936.
Nicotinate D-ribonucleotide <=> Deamino-NAD+. Deamino-NAD+ + H2O <=> AMP + Nicotinate D-ribonucleotide (R03004, EC 3.6.1.22, 3.6.1.9). Catalysed by ectonucleotide pyrophosphatase/phosphodiesterase family member 1/3: Enpp1, Enpp3; NAD+ diphosphatase: Nudt13 (119800005), Nudt12 (119820371).
Nicotinate D-ribonucleotide <=> Nicotinate D-ribonucleoside. Nicotinate D-ribonucleotide + H2O <=> Nicotinate D-ribonucleoside + Orthophosphate (R03346, EC 3.1.3.5). Catalysed by 5'-nucleotidase: Nt5c1b, Nt5c2, Nt5m, Nt5c, Nt5c1a; 5'-nucleotidase: Nt5e.
Nicotinate D-ribonucleoside <=> Nicotinate. Nicotinate D-ribonucleoside + Orthophosphate <=> Nicotinate + alpha-D-Ribose 1-phosphate + H+ (R02295, EC 2.4.2.1). Catalysed by purine-nucleoside phosphorylase: Pnp.
Nicotinate D-ribonucleotide <=> Nicotinate D-ribonucleoside. Nicotinate D-ribonucleotide + ADP <=> Nicotinate D-ribonucleoside + ATP (R03347, EC 2.7.1.173). Catalysed by nicotinamide/nicotinate riboside kinase: Nmrk2 (119802370), Nmrk1 (119812449).
NAD+ <=> Nicotinamide. NAD+ + H2O <=> Nicotinamide + ADP-ribose (R00102, EC 3.2.2.6). Catalysed by ADP-ribosyl cyclase 1: Cd38 (119804718); ADP-ribosyl cyclase 2: Bst1 (119803349); NAD(+) hydrolase SARM1: Sarm1 (119811086).
NAD+ <=> NADP+. ATP + NAD+ <=> ADP + NADP+ (R00104, EC 2.7.1.23). Catalysed by NAD+ kinase: Nadk2 (119810625), Nadk (119816129).
NAD+ <=> Nicotinamide. NAD+ + Histone N6-acetyl-L-lysine + H2O <=> Nicotinamide + Histone-L-lysine + O-Acetyl-ADP-ribose + H+ (R10633, EC 2.3.1.286). Catalysed by NAD-dependent protein deacetylase sirtuin 1: Sirt1 (119822232); NAD-dependent protein deacetylase sirtuin 2: Sirt2 (119820509); NAD-dependent protein deacetylase sirtuin 3: Sirt3 (119808247); NAD-dependent protein deacetylase/lipoamidase sirtuin 4: Sirt4 (119824918); NAD-dependent protein deacetylase sirtuin 5: Sirt5 (119816862); NAD-dependent protein deacetylase sirtuin 6: Sirt6 (119818913); NAD-dependent protein deacetylase sirtuin 7: Sirt7 (119813375).
NAD+ <=> Nicotinamide. NAD+ + Protein N6-acetyl-L-lysine + H2O <=> Nicotinamide + Protein lysine + O-Acetyl-ADP-ribose + H+ (R10634, EC 2.3.1.286). Catalysed by NAD-dependent protein deacetylase sirtuin 1: Sirt1; NAD-dependent protein deacetylase sirtuin 2: Sirt2; NAD-dependent protein deacetylase sirtuin 3: Sirt3; NAD-dependent protein deacetylase/lipoamidase sirtuin 4: Sirt4; NAD-dependent protein deacetylase sirtuin 5: Sirt5; NAD-dependent protein deacetylase sirtuin 6: Sirt6; NAD-dependent protein deacetylase sirtuin 7: Sirt7.
NAD+ <=> NADP+. NADPH + NAD+ + H+ <=> NADP+ + NADH + H+ (R13176, EC 7.1.1.1). Catalysed by proton-translocating NAD(P)+ transhydrogenase: Nnt (119808853).
dGDP <=> dGTP. dGTP + Pyruvate <=> dGDP + Phosphoenolpyruvate (R01858, EC 2.7.1.40). Catalysed by pyruvate kinase: Pkm, 119819773, 119823978, 119827726; pyruvate kinase isozymes R/L: Pklr.
dGDP <=> dGMP. ATP + dGMP <=> ADP + dGDP (R02090, EC 2.7.4.8). Catalysed by guanylate kinase: Guk1.
dCDP <=> dCMP. ATP + dCMP <=> ADP + dCDP (R01665, EC 2.7.4.14). Catalysed by UMP-CMP kinase: Cmpk1; UMP-CMP kinase 2, mitochondrial: Cmpk2.
dCDP <=> dCMP. dCDP + H2O <=> dCMP + Orthophosphate (R01667, EC 3.6.1.12). Catalysed by dCTP diphosphatase: 119817500, Dctpp1.
Links Enzyme N6-(lipoyl)lysine + 4-Methyl-2-oxopentanoate and [Dihydrolipoyllysine-residue (2-methylpropanoyl)transferase] S-(3-methylbutanoyl)dihydrolipoyllysine. 4-Methyl-2-oxopentanoate + Enzyme N6-(lipoyl)lysine <=> [Dihydrolipoyllysine-residue (2-methylpropanoyl)transferase] S-(3-methylbutanoyl)dihydrolipoyllysine + CO2 (R01702, EC 1.2.4.4). Catalysed by 2-oxoisovalerate dehydrogenase E1 component subunit alpha: Bckdha; 2-oxoisovalerate dehydrogenase E1 component subunit beta: Bckdhb.
L-Arginine <=> N(omega)-Hydroxyarginine. L-Arginine + Oxygen + NADPH + H+ <=> N(omega)-Hydroxyarginine + NADP+ + H2O (R00558, EC 1.14.13.39). Catalysed by nitric-oxide synthase, brain: Nos1 (119824418); nitric-oxide synthase, inducible: Nos2 (119811441); nitric-oxide synthase, endothelial: Nos3 (119807052).
N(omega)-Hydroxyarginine <=> Nitric oxide. NADPH + 2 N(omega)-Hydroxyarginine + 2 Oxygen + H+ <=> NADP+ + 2 Nitric oxide + 2 L-Citrulline + 2 H2O (R00111, EC 1.14.13.39). Catalysed by nitric-oxide synthase, brain: Nos1; nitric-oxide synthase, inducible: Nos2; nitric-oxide synthase, endothelial: Nos3.
4-Guanidinobutanoate <=> 4-Aminobutanoate. L-Arginine + 4-Aminobutanoate <=> L-Ornithine + 4-Guanidinobutanoate (R01989, EC 2.1.4.1). Catalysed by glycine amidinotransferase: Gatm.
4-Aminobutanoate <=> Homocarnosine. ATP + L-Histidine + 4-Aminobutanoate <=> ADP + Orthophosphate + Homocarnosine (R01991, EC 6.3.2.11). Catalysed by carnosine synthase: Carns1.
4-Aminobutanoate <=> Homocarnosine. Homocarnosine + H2O <=> 4-Aminobutanoate + L-Histidine (R01992, EC 3.4.13.18, 3.4.13.20). Catalysed by beta-Ala-His dipeptidase: Cndp1; cytosolic nonspecific dipeptidase: Cndp2.
4-Guanidinobutanoate <=> 4-Aminobutanoate. 4-Guanidinobutanoate + H2O <=> 4-Aminobutanoate + Urea (R01990, EC 3.5.3.7). Catalysed by taurocyamine/4-guanidinobutanoate/3-guanidinopropanoate hydrolase: Agmat (119816983).
D-Arginine <=> 5-Guanidino-2-oxopentanoate. D-Arginine + H2O + Oxygen <=> 5-Guanidino-2-oxopentanoate + Ammonia + Hydrogen peroxide (R02923, EC 1.4.3.3). Catalysed by D-amino-acid oxidase: Dao.
L-Citrulline <=> L-Arginine. 2 L-Arginine + 4 Oxygen + 3 NADPH + 3 H+ <=> 2 Nitric oxide + 2 L-Citrulline + 3 NADP+ + 4 H2O (R00557, EC 1.14.13.39). Catalysed by nitric-oxide synthase, brain: Nos1; nitric-oxide synthase, inducible: Nos2; nitric-oxide synthase, endothelial: Nos3.
Pyridoxal phosphate <=> Pyridoxamine phosphate. Pyridoxamine phosphate + H2O + Oxygen <=> Pyridoxal phosphate + Ammonia + Hydrogen peroxide (R00277, EC 1.4.3.5). Catalysed by pyridoxamine 5'-phosphate oxidase: Pnpo.
Pyridoxamine phosphate <=> Pyridoxamine. ATP + Pyridoxamine <=> ADP + Pyridoxamine phosphate (R02493, EC 2.7.1.35). Catalysed by pyridoxine kinase: Pdxk.
Pyridoxamine phosphate <=> Pyridoxamine. Pyridoxamine + Orthophosphate <=> Pyridoxamine phosphate + H2O (R02494, EC 3.1.3.74). Catalysed by pyridoxal phosphatase: 119803423, Pdxp; pyridoxal phosphate phosphatase PHOSPHO2: Phospho2.
D-Gluconic acid <=> D-Glucono-1,5-lactone. D-Glucono-1,5-lactone + H2O <=> D-Gluconic acid (R01519, EC 3.1.1.17). Catalysed by gluconolactonase: Rgn, 119823243.
D-Gluconic acid <=> 6-Phospho-D-gluconate. ATP + D-Gluconic acid <=> ADP + 6-Phospho-D-gluconate (R01737, EC 2.7.1.12). Catalysed by gluconokinase: Idnk (119817795).
Tryptamine <=> Indole-3-acetaldehyde. Tryptamine + H2O + Oxygen <=> Indole-3-acetaldehyde + Ammonia + Hydrogen peroxide (R02173, EC 1.4.3.22, 1.4.3.4). Catalysed by monoamine oxidase: Maob, Maoa; diamine oxidase: 119807353, 119807862, 119807867, 119807917.
Tryptamine <=> N-Methyltryptamine. S-Adenosyl-L-methionine + Tryptamine <=> S-Adenosyl-L-homocysteine + N-Methyltryptamine (R02174, EC 2.1.1.49). Catalysed by methyltransferase: Inmt (119806657).
Pregnenolone <=> 3beta-Hydroxypregn-5-en-20-one sulfate. Pregnenolone + Sulfate <=> 3beta-Hydroxypregn-5-en-20-one sulfate + H2O (R08942, EC 3.1.6.2). Catalysed by steryl-sulfatase: Sts.
Pregnenolone <=> 3beta-Hydroxypregn-5-en-20-one sulfate. Pregnenolone + 3'-Phosphoadenylyl sulfate <=> 3beta-Hydroxypregn-5-en-20-one sulfate + Adenosine 3',5'-bisphosphate (R08978, EC 2.8.2.2). Catalysed by alcohol sulfotransferase: Sult2b1.
17alpha-Hydroxyprogesterone <=> Androstenedione. 17alpha-Hydroxyprogesterone + [Reduced NADPH---hemoprotein reductase] + Oxygen <=> Androstenedione + Acetate + [Oxidized NADPH---hemoprotein reductase] + H2O (R08518, EC 1.14.14.32). Catalysed by steroid 17alpha-monooxygenase / 17alpha-hydroxyprogesterone deacetylase: 119802303.
Androstenedione <=> 11beta-Hydroxyandrost-4-ene-3,17-dione. 2 Reduced adrenal ferredoxin + Androstenedione + Oxygen + 2 H+ <=> 11beta-Hydroxyandrost-4-ene-3,17-dione + 2 Oxidized adrenal ferredoxin + H2O (R02725, EC 1.14.15.4). Catalysed by steroid 11beta-monooxygenase: 119823440, 119823447.
11beta-Hydroxyandrost-4-ene-3,17-dione <=> Adrenosterone. 11beta-Hydroxyandrost-4-ene-3,17-dione + NADP+ <=> Adrenosterone + NADPH + H+ (R04758, EC 1.1.1.146). Catalysed by corticosteroid 11-beta-dehydrogenase isozyme 1: Hsd11b1.
Androstenedione <=> 5alpha-Androstane-3,17-dione. 5alpha-Androstane-3,17-dione + NADP+ <=> Androstenedione + NADPH + H+ (R10242, EC 1.3.1.22). Catalysed by 3-oxo-5-alpha-steroid 4-dehydrogenase 1: Srd5a1; 3-oxo-5-alpha-steroid 4-dehydrogenase 2: Srd5a2; 3-oxo-5-alpha-steroid 4-dehydrogenase 3 / polyprenol reductase: Srd5a3.
5alpha-Androstane-3,17-dione <=> Dihydrotestosterone. 5alpha-Androstane-3,17-dione + NADPH + H+ <=> Dihydrotestosterone + NADP+ (R13220, EC 1.1.1.51, 1.1.1.64). Catalysed by aldo-keto reductase family 1 member C3: 119816160, 119816243, 119826549; testosterone 17beta-dehydrogenase (NADP+): Hsd17b3.
5alpha-Androstane-3,17-dione <=> Dihydrotestosterone. 5alpha-Androstane-3,17-dione + NADH + H+ <=> Dihydrotestosterone + NAD+ (R13221, EC 1.1.1.51). Catalysed by aldo-keto reductase family 1 member C3: 119816160, 119816243, 119826549.
Androsterone <=> 5alpha-Androstane-3,17-dione. Androsterone + NAD+ <=> 5alpha-Androstane-3,17-dione + NADH + H+ (R02476, EC 1.1.1.239, 1.1.1.-). Catalysed by 17beta-estradiol 17-dehydrogenase / all-trans-retinol dehydrogenase (NAD+) / 3alpha(17beta)-hydroxysteroid dehydrogenase (NAD+): 119803641; 11-cis-retinol dehydrogenase / 3alpha-hydroxysteroid dehydrogenase: Rdh5; retinol dehydrogenase / 3alpha-hydroxysteroid dehydrogenase: Dhrs9.
Androsterone <=> Androsterone glucuronide. Androsterone + UDP-glucuronate <=> Androsterone glucuronide + UDP (R02478, EC 2.4.1.17). Catalysed by glucuronosyltransferase: 119806347, 119807687, 119807696, 119807714, 119807722, 119807732, 119807749, 119812268, 119817029, 119820370, 119820660, 119820716, 119820717, 119820718, 119820719, 119820720, 119820721, 119820722, 119820723, 119820726, 119820794, 119821012, 119821939, 119821940, 119822847, 119822864, 119822892, 119826010, 119826027, 119826038, 119826049.
Progesterone <=> 20alpha-Hydroxy-4-pregnen-3-one. 20alpha-Hydroxy-4-pregnen-3-one + NAD+ <=> Progesterone + NADH + H+ (R02207, EC 1.1.1.149). Catalysed by 20alpha/3alpha-hydroxysteroid dehydrogenase / dihydrodiol dehydrogenase: 119817583; 20alpha-hydroxysteroid dehydrogenase: 119816162.
Progesterone <=> 20alpha-Hydroxy-4-pregnen-3-one. 20alpha-Hydroxy-4-pregnen-3-one + NADP+ <=> Progesterone + NADPH + H+ (R02209, EC 1.1.1.149). Catalysed by 20alpha/3alpha-hydroxysteroid dehydrogenase / dihydrodiol dehydrogenase: 119817583; 20alpha-hydroxysteroid dehydrogenase: 119816162.
Progesterone <=> 5beta-Pregnane-3,20-dione. 5beta-Pregnane-3,20-dione + Acceptor <=> Progesterone + Reduced acceptor (R02215, EC 1.3.99.6). Catalysed by 3-oxo-5-beta-steroid 4-dehydrogenase: Akr1d1.
Progesterone <=> 11beta-Hydroxyprogesterone. Progesterone + 2 Reduced ferredoxin + Oxygen + 2 H+ <=> 11beta-Hydroxyprogesterone + 2 Oxidized ferredoxin + H2O (R02218, EC 1.14.15.4). Catalysed by steroid 11beta-monooxygenase: 119823440, 119823447.
11beta-Hydroxyprogesterone <=> Corticosterone. 11beta-Hydroxyprogesterone + [Reduced NADPH---hemoprotein reductase] + Oxygen <=> Corticosterone + [Oxidized NADPH---hemoprotein reductase] + H2O (R03849, EC 1.14.14.16). Catalysed by steroid 21-monooxygenase: 119822479.
Progesterone <=> 5beta-Pregnane-3,20-dione. Progesterone + NADPH + H+ <=> 5beta-Pregnane-3,20-dione + NADP+ (R02219, EC 1.3.1.3). Catalysed by 3-oxo-5-beta-steroid 4-dehydrogenase: Akr1d1.
Dehydroepiandrosterone <=> Dehydroepiandrosterone sulfate. Dehydroepiandrosterone sulfate + H2O <=> Dehydroepiandrosterone + Sulfate (R03404, EC 3.1.6.2). Catalysed by steryl-sulfatase: Sts.
Dehydroepiandrosterone <=> Dehydroepiandrosterone sulfate. 3'-Phosphoadenylyl sulfate + Dehydroepiandrosterone <=> Adenosine 3',5'-bisphosphate + Dehydroepiandrosterone sulfate (R03405, EC 2.8.2.2). Catalysed by alcohol sulfotransferase: Sult2b1.
Estrone <=> Estrone 3-sulfate. 3'-Phosphoadenylyl sulfate + Estrone <=> Adenosine 3',5'-bisphosphate + Estrone 3-sulfate (R02350, EC 2.8.2.4). Catalysed by estrone sulfotransferase: 119827159.
Estrone <=> Estradiol-17beta. Estradiol-17beta + NAD+ <=> Estrone + NADH + H+ (R02352, EC 1.1.1.51, 1.1.1.62). Catalysed by 17beta-estradiol 17-dehydrogenase: Hsd17b1 (119813404); aldo-keto reductase family 1 member C3: 119816160, 119816243, 119826549; 17beta-estradiol 17-dehydrogenase / very-long-chain 3-oxoacyl-CoA reductase: Hsd17b12 (119814043); 17beta-estradiol 17-dehydrogenase / 3alpha(17beta)-hydroxysteroid dehydrogenase (NAD+): Hsd17b2; 17beta-estradiol 17-dehydrogenase / all-trans-retinol dehydrogenase (NAD+) / 3alpha(17beta)-hydroxysteroid dehydrogenase (NAD+): 119803641; 17beta-estradiol 17-dehydrogenase / 3alpha(17beta)-hydroxysteroid dehydrogenase (NAD+) / 3-oxoacyl-[acyl-carrier protein] reductase alpha subunit: Hsd17b8; 17beta-estradiol 17-dehydrogenase / 3beta-hydroxysteroid 3-dehydrogenase: Hsd17b7.
Estradiol-17beta <=> 19-Oxotestosterone. 19-Oxotestosterone + Oxygen + [Reduced NADPH---hemoprotein reductase] <=> Estradiol-17beta + Formate + [Oxidized NADPH---hemoprotein reductase] + H2O (R03087, EC 1.14.14.14). Catalysed by aromatase: 119810788.
19-Oxotestosterone <=> 19-Hydroxytestosterone. 19-Hydroxytestosterone + [Reduced NADPH---hemoprotein reductase] + Oxygen <=> 19-Oxotestosterone + [Oxidized NADPH---hemoprotein reductase] + 2 H2O (R04761, EC 1.14.14.14). Catalysed by aromatase: 119810788.
19-Hydroxytestosterone <=> Testosterone. Testosterone + [Reduced NADPH---hemoprotein reductase] + Oxygen <=> 19-Hydroxytestosterone + [Oxidized NADPH---hemoprotein reductase] + H2O (R02501, EC 1.14.14.14). Catalysed by aromatase: 119810788.
Testosterone <=> Androstenediol. Testosterone + H+ + NADH <=> Androstenediol + NAD+ (R02499, EC 1.1.1.145, 5.3.3.1). Catalysed by 3beta-hydroxy-Delta5-steroid dehydrogenase / steroid Delta-isomerase: 119801286, 119801287, 119801288, 119801289.
Androstenediol <=> Dehydroepiandrosterone. Androstenediol + NAD+ <=> Dehydroepiandrosterone + NADH + H+ (R03406, EC 1.1.1.51). Catalysed by aldo-keto reductase family 1 member C3: 119816160, 119816243, 119826549.
Androstenediol <=> Dehydroepiandrosterone. Androstenediol + NADP+ <=> Dehydroepiandrosterone + NADPH + H+ (R03407, EC 1.1.1.51). Catalysed by aldo-keto reductase family 1 member C3: 119816160, 119816243, 119826549.
Estradiol-17beta <=> Estriol. Estradiol-17beta + H+ + Oxygen + NADPH <=> Estriol + NADP+ + H2O (R03089, EC 1.14.14.1). Catalysed by cytochrome P450 family 1 subfamily A1: 119808952.
